One subsystem of S81_minglc_871_04-11-2021 (andreas-wagner-uzh/community-assembly-2022), a genome-scale metabolic model of an organism or community that the file does not name: 5 reactions.
The model file names no subsystems; reactions are grouped by the subsystem or pathway that their identifiers have in BiGG, VMH, KEGG or MetaCyc, so a group may be only a fragment of its pathway.

1. D-Glyceraldehyde-3-phosphate:NADP+ oxidoreductase(phosphorylating)
   NADPH + H+ + 1,3-Bisphospho-D-glycerate → NADP + Phosphate + Glyceraldehyde3-phosphate  (cytosol)

2. D-Glyceraldehyde-3-phosphate ketol-isomerase
   Glyceraldehyde3-phosphate ⇌ Glycerone-phosphate  (cytosol)

3. alcohol dehydrogenase, forward rxn (ethanol -> acetaldehyde)
   Pyrroloquinoline-quinone + etoh ⇌ Acetaldehyde + PQQH2  (cytosol)

4. (S)-Lactate:NAD+ oxidoreductase
   NAD + lac-L ⇌ NADH + Pyruvate + H+  (cytosol)

5. pyruvate:thiamin diphosphate acetaldehydetransferase
   Pyruvate + TPP → CO2 + 2-Hydroxyethyl-ThPP  (cytosol)

Subsystem: Glycolysis / Gluconeogenesis